Pathway: Peptidoglycan biosynthesis - Paenibacillus sp. FSL R7-0331
KEGG pathway paee00550
Organism: Paenibacillus sp. FSL R7-0331 (Prokaryotes > Bacteria > Bacilli > Paenibacillus)
The steps and any description are KEGG's general ones. This genome's genes are matched to them by orthology.
Class: Metabolism > Glycan biosynthesis and metabolism

## Reactions
UDP-N-acetyl-alpha-D-glucosamine => UDP-N-acetyl-3-(1-carboxyvinyl)-D-glucosamine. Phosphoenolpyruvate + UDP-N-acetyl-alpha-D-glucosamine <=> UDP-N-acetyl-3-(1-carboxyvinyl)-D-glucosamine + Orthophosphate (R00660, EC 2.5.1.7). Catalysed by UDP-N-acetylglucosamine 1-carboxyvinyltransferase: R70331_00605, R70331_23430, R70331_29320.
UDP-N-acetyl-3-(1-carboxyvinyl)-D-glucosamine => UDP-N-acetylmuramate. UDP-N-acetylmuramate + NAD+ <=> UDP-N-acetyl-3-(1-carboxyvinyl)-D-glucosamine + NADH + H+ (R03191, EC 1.3.1.98). Catalysed by UDP-N-acetylmuramate dehydrogenase: murB (R70331_16670).
UDP-N-acetylmuramate => UDP-N-acetylmuramoyl-L-alanine. ATP + UDP-N-acetylmuramate + L-Alanine <=> ADP + Orthophosphate + UDP-N-acetylmuramoyl-L-alanine (R03193, EC 6.3.2.8). Catalysed by UDP-N-acetylmuramate--alanine ligase: murC (R70331_24705).
UDP-N-acetylmuramoyl-L-alanine => UDP-N-acetylmuramoyl-L-alanyl-D-glutamate. ATP + UDP-N-acetylmuramoyl-L-alanine + D-Glutamate <=> ADP + Orthophosphate + UDP-N-acetylmuramoyl-L-alanyl-D-glutamate (R02783, EC 6.3.2.9). Catalysed by UDP-N-acetylmuramoylalanine--D-glutamate ligase: murD (R70331_23445).
UDP-N-acetylmuramoyl-L-alanyl-gamma-D-glutamyl-L-lysine + D-Alanyl-D-alanine => UDPMurNAc(oyl-L-Ala-D-gamma-Glu-L-Lys-D-Ala-D-Ala). ATP + UDP-N-acetylmuramoyl-L-alanyl-gamma-D-glutamyl-L-lysine + D-Alanyl-D-alanine <=> ADP + Orthophosphate + UDPMurNAc(oyl-L-Ala-D-gamma-Glu-L-Lys-D-Ala-D-Ala) (R04573, EC 6.3.2.10). Catalysed by UDP-N-acetylmuramoyl-tripeptide--D-alanyl-D-alanine ligase: R70331_23455.
UDPMurNAc(oyl-L-Ala-D-gamma-Glu-L-Lys-D-Ala-D-Ala) + di-trans,poly-cis-Undecaprenyl phosphate => MurAc(oyl-L-Ala-D-gamma-Glu-L-Lys-D-Ala-D-Ala)-diphospho-undecaprenol. UDPMurNAc(oyl-L-Ala-D-gamma-Glu-L-Lys-D-Ala-D-Ala) + di-trans,poly-cis-Undecaprenyl phosphate <=> UMP + MurAc(oyl-L-Ala-D-gamma-Glu-L-Lys-D-Ala-D-Ala)-diphospho-undecaprenol (R05629, EC 2.7.8.13). Catalysed by phospho-N-acetylmuramoyl-pentapeptide-transferase: R70331_23450.
MurAc(oyl-L-Ala-D-gamma-Glu-L-Lys-D-Ala-D-Ala)-diphospho-undecaprenol => Undecaprenyl-diphospho-N-acetylmuramoyl-(N-acetylglucosamine)-L-alanyl-gamma-D-glutamyl-L-lysyl-D-alanyl-D-alanine. MurAc(oyl-L-Ala-D-gamma-Glu-L-Lys-D-Ala-D-Ala)-diphospho-undecaprenol + UDP-N-acetyl-alpha-D-glucosamine <=> Undecaprenyl-diphospho-N-acetylmuramoyl-(N-acetylglucosamine)-L-alanyl-gamma-D-glutamyl-L-lysyl-D-alanyl-D-alanine + UDP (R05662, EC 2.4.1.227). Catalysed by UDP-N-acetylglucosamine--N-acetylmuramyl-(pentapeptide) pyrophosphoryl-undecaprenol N-acetylglucosamine transferase: R70331_23435.
UDP-N-acetylmuramoyl-L-alanyl-D-glutamate => UDP-N-acetylmuramoyl-L-alanyl-gamma-D-glutamyl-meso-2,6-diaminopimelate. ATP + UDP-N-acetylmuramoyl-L-alanyl-D-glutamate + meso-2,6-Diaminoheptanedioate <=> ADP + Orthophosphate + UDP-N-acetylmuramoyl-L-alanyl-gamma-D-glutamyl-meso-2,6-diaminopimelate (R02788, EC 6.3.2.13). Catalysed by UDP-N-acetylmuramoyl-L-alanyl-D-glutamate--2,6-diaminopimelate ligase: R70331_23460.
UDP-N-acetylmuramoyl-L-alanyl-gamma-D-glutamyl-meso-2,6-diaminopimelate + D-Alanyl-D-alanine => UDP-N-acetylmuramoyl-L-alanyl-D-glutamyl-6-carboxy-L-lysyl-D-alanyl-D-alanine. ATP + UDP-N-acetylmuramoyl-L-alanyl-gamma-D-glutamyl-meso-2,6-diaminopimelate + D-Alanyl-D-alanine <=> ADP + Orthophosphate + UDP-N-acetylmuramoyl-L-alanyl-D-glutamyl-6-carboxy-L-lysyl-D-alanyl-D-alanine (R04617, EC 6.3.2.10). Catalysed by UDP-N-acetylmuramoyl-tripeptide--D-alanyl-D-alanine ligase: R70331_23455.
UDP-N-acetylmuramoyl-L-alanyl-D-glutamyl-6-carboxy-L-lysyl-D-alanyl-D-alanine + di-trans,poly-cis-Undecaprenyl phosphate => Undecaprenyl-diphospho-N-acetylmuramoyl-L-alanyl-D-glutamyl-meso-2,6-diaminopimeloyl-D-alanyl-D-alanine. UDP-N-acetylmuramoyl-L-alanyl-D-glutamyl-6-carboxy-L-lysyl-D-alanyl-D-alanine + di-trans,poly-cis-Undecaprenyl phosphate <=> UMP + Undecaprenyl-diphospho-N-acetylmuramoyl-L-alanyl-D-glutamyl-meso-2,6-diaminopimeloyl-D-alanyl-D-alanine (R05630, EC 2.7.8.13). Catalysed by phospho-N-acetylmuramoyl-pentapeptide-transferase: R70331_23450.
Undecaprenyl-diphospho-N-acetylmuramoyl-L-alanyl-D-glutamyl-meso-2,6-diaminopimeloyl-D-alanyl-D-alanine => Undecaprenyl-diphospho-N-acetylmuramoyl-(N-acetylglucosamine)-L-alanyl-D-glutamyl-meso-2,6-diaminopimeloyl-D-alanyl-D-alanine. Undecaprenyl-diphospho-N-acetylmuramoyl-L-alanyl-D-glutamyl-meso-2,6-diaminopimeloyl-D-alanyl-D-alanine + UDP-N-acetyl-alpha-D-glucosamine <=> Undecaprenyl-diphospho-N-acetylmuramoyl-(N-acetylglucosamine)-L-alanyl-D-glutamyl-meso-2,6-diaminopimeloyl-D-alanyl-D-alanine + UDP (R05032, EC 2.4.1.227). Catalysed by UDP-N-acetylglucosamine--N-acetylmuramyl-(pentapeptide) pyrophosphoryl-undecaprenol N-acetylglucosamine transferase: R70331_23435.
UDP-N-acetyl-3-(1-carboxyvinyl)-D-glucosamine => UDP-N-acetylmuramate. UDP-N-acetylmuramate + NADP+ <=> UDP-N-acetyl-3-(1-carboxyvinyl)-D-glucosamine + NADPH + H+ (R03192, EC 1.3.1.98). Catalysed by UDP-N-acetylmuramate dehydrogenase: murB.
D-Alanine <=> D-Alanyl-D-alanine. ATP + 2 D-Alanine <=> ADP + Orthophosphate + D-Alanyl-D-alanine (R01150, EC 6.3.2.4). Catalysed by D-alanine-D-alanine ligase: ddl (R70331_02715).
di-trans,poly-cis-Undecaprenol => di-trans,poly-cis-Undecaprenyl phosphate. ATP + di-trans,poly-cis-Undecaprenol <=> ADP + di-trans,poly-cis-Undecaprenyl phosphate (R05626, EC 2.7.1.66). Catalysed by undecaprenol kinase: R70331_23700.
trans,trans-Farnesyl diphosphate => di-trans,poly-cis-Undecaprenyl diphosphate. trans,trans-Farnesyl diphosphate + 8 Isopentenyl diphosphate <=> di-trans,poly-cis-Undecaprenyl diphosphate + 8 Diphosphate (R06447, EC 2.5.1.31). Catalysed by undecaprenyl diphosphate synthase: R70331_18340.
di-trans,poly-cis-Undecaprenyl diphosphate => di-trans,poly-cis-Undecaprenyl phosphate. di-trans,poly-cis-Undecaprenyl diphosphate + H2O <=> di-trans,poly-cis-Undecaprenyl phosphate + Orthophosphate (R05627, EC 3.6.1.27). Catalysed by undecaprenyl-diphosphatase: R70331_06895, R70331_09900, R70331_21725.

## Other genes on the map
R70331_17320: penicillin-binding protein [K12555; EC 2.4.99.28, 3.4.16.4]
R70331_00545: carboxypeptidase [K21464; EC 2.4.99.28, 3.4.16.4]
R70331_12965: stage V sporulation protein E [K03588; EC 2.4.99.28]
R70331_23440: stage V sporulation protein E [K03588; EC 2.4.99.28]
R70331_29420: cell cycle protein [K05837; EC 2.4.99.28]
R70331_29425: cell cycle protein [K05837; EC 2.4.99.28]
R70331_23470: stage V sporulation protein D [K08724]
R70331_23465: stage V sporulation protein D [K08384]
R70331_04160: cell division protein FtsI [K21465]
R70331_00415: peptidase M15 [K07258; EC 3.4.16.4]
R70331_20670: peptidase M15 [K07258; EC 3.4.16.4]
R70331_20990: D-alanyl-D-alanine carboxypeptidase [K07258; EC 3.4.16.4]
R70331_12460: peptidase M15 [K07260; EC 3.4.17.14]
R70331_29655: peptidase M15 [K07260; EC 3.4.17.14]
